Pathway: Cysteine and methionine metabolism - Pseudonocardia sp. HH130630-07
KEGG pathway phh00270
Organism: Pseudonocardia sp. HH130630-07 (Prokaryotes > Bacteria > Actinomycetota > Pseudonocardia)
Derived from the reference map by orthology, which does not show that the pathway is active here.
Only part of this genome's gene assignments is listed here.
Class: Metabolism > Amino acid metabolism

Methionine biosynthesis, aspartate => homoserine => methionine (module M00017, complete in this genome)
1. L-Aspartate => 4-Phospho-L-aspartate. ATP + L-Aspartate <=> ADP + 4-Phospho-L-aspartate (R00480, EC 2.7.2.4). Catalysed by aspartate kinase: AFB00_09445.
2. 4-Phospho-L-aspartate => L-Aspartate 4-semialdehyde. L-Aspartate 4-semialdehyde + Orthophosphate + NADP+ <=> 4-Phospho-L-aspartate + NADPH + H+ (R02291, EC 1.2.1.11). Catalysed by aspartate-semialdehyde dehydrogenase: AFB00_09440.
3. L-Aspartate 4-semialdehyde <=> L-Homoserine. L-Homoserine + NAD+ <=> L-Aspartate 4-semialdehyde + NADH + H+ (R01773, EC 1.1.1.3). Catalysed by homoserine dehydrogenase: AFB00_04800. Alternatively: L-Homoserine + NADP+ <=> L-Aspartate 4-semialdehyde + NADPH + H+ (R01775, EC 1.1.1.3). Catalysed by homoserine dehydrogenase: AFB00_04800.
4. L-Homoserine <=> O-Succinyl-L-homoserine. Succinyl-CoA + L-Homoserine <=> CoA + O-Succinyl-L-homoserine (R01777, EC 2.3.1.46). Catalysed by homoserine O-acetyltransferase/O-succinyltransferase: AFB00_02950, AFB00_21060.
5. O-Succinyl-L-homoserine => L-Cystathionine. O-Succinyl-L-homoserine + L-Cysteine <=> L-Cystathionine + Succinate (R03260, EC 2.5.1.48). Catalysed by cystathionine gamma-synthase: AFB00_06735.
6. From the product of step 3: L-Homoserine => O-Phospho-L-homoserine. ATP + L-Homoserine <=> ADP + O-Phospho-L-homoserine (R01771, EC 2.7.1.39). Catalysed by homoserine kinase: AFB00_04790.
7. O-Phospho-L-homoserine => L-Cystathionine. Reaction R13363.
8. L-Cystathionine => L-Homocysteine. L-Cystathionine + H2O <=> L-Homocysteine + Ammonia + Pyruvate (R01286, EC 4.4.1.13). Catalysed by cysteine-S-conjugate beta-lyase: AFB00_15775.
9. L-Homocysteine => L-Methionine. 5-Methyltetrahydrofolate + L-Homocysteine <=> Tetrahydrofolate + L-Methionine (R00946, EC 2.1.1.13). Catalysed by 5-methyltetrahydrofolate--homocysteine methyltransferase: metH (AFB00_26235). Alternatively: 5-Methyltetrahydropteroyltri-L-glutamate + L-Homocysteine <=> Tetrahydropteroyltri-L-glutamate + L-Methionine (R04405, EC 2.1.1.14). Catalysed by 5-methyltetrahydropteroyltriglutamate--homocysteine methyltransferase: AFB00_13730.

Cysteine biosynthesis, homocysteine + serine => cysteine (module M00338, complete in this genome)
1. L-Serine + L-Homocysteine => L-Cystathionine. L-Serine + L-Homocysteine <=> L-Cystathionine + H2O (R01290, EC 4.2.1.22). Catalysed by cystathionine beta-synthase: AFB00_06740, AFB00_28900.
2. L-Cystathionine <=> L-Cysteine. L-Cystathionine + H2O <=> L-Cysteine + Ammonia + 2-Oxobutanoate (R01001, EC 4.4.1.1). Catalysed by cystathionine gamma-lyase: AFB00_04025.

Methionine degradation (module M00035, partly present)
1. L-Methionine => S-Adenosyl-L-methionine. Orthophosphate + Diphosphate + S-Adenosyl-L-methionine <=> ATP + L-Methionine + H2O (R00177, EC 2.5.1.6). Catalysed by S-adenosylmethionine synthetase: AFB00_28270.
2. S-Adenosyl-L-methionine => S-Adenosyl-L-homocysteine. Reaction R04858.
3. S-Adenosyl-L-homocysteine => L-Homocysteine. S-Adenosyl-L-homocysteine + H2O <=> Adenosine + L-Homocysteine (R00192, EC 3.13.2.1). Catalysed by adenosylhomocysteinase: AFB00_16260.
4. L-Serine + L-Homocysteine => L-Cystathionine. Reaction R01290 (AFB00_06740, AFB00_28900), as in step 1 of module M00338.

Further reactions
  S-Adenosylmethioninamine => 5'-Methylthioadenosine. S-Adenosylmethioninamine + Putrescine <=> 5'-Methylthioadenosine + Spermidine (R01920, EC 2.5.1.16). Catalysed by spermidine synthase: AFB00_25780.
  5'-Methylthioadenosine => S-Methyl-5-thio-D-ribose 1-phosphate. 5'-Methylthioadenosine + Orthophosphate <=> Adenine + S-Methyl-5-thio-D-ribose 1-phosphate (R01402, EC 2.4.2.28). Catalysed by purine-nucleoside/S-methyl-5'-thioadenosine phosphorylase / adenosine deaminase: AFB00_00695.
  S-Methyl-5-thio-D-ribose 1-phosphate <=> S-Methyl-5-thio-D-ribulose 1-phosphate (R04420, EC 5.3.1.23). Catalysed by methylthioribose-1-phosphate isomerase: AFB00_26985.
  O-Acetyl-L-serine + Hydrogen sulfide => L-Cysteine. O-Acetyl-L-serine + Hydrogen sulfide <=> L-Cysteine + Acetate (R00897, EC 2.5.1.47). Catalysed by cysteine synthase: AFB00_18345.
  Methanethiol => L-Methionine. O-Acetyl-L-homoserine + Methanethiol <=> L-Methionine + Acetate (R00651, EC 2.5.1.49). Catalysed by O-acetylhomoserine (thiol)-lyase: AFB00_00420, AFB00_21055.
  5'-Methylthioadenosine => 5'-S-Methyl-5'-thioinosine. 5'-Methylthioadenosine + H2O <=> 5'-S-Methyl-5'-thioinosine + Ammonia (R09660, EC 3.5.4.31). Catalysed by 5-methylthioadenosine/S-adenosylhomocysteine deaminase: AFB00_11420.
  S-Inosyl-L-homocysteine => S-Adenosyl-L-homocysteine. S-Adenosyl-L-homocysteine + H2O <=> S-Inosyl-L-homocysteine + Ammonia (R00193, EC 3.5.4.28). Catalysed by 5-methylthioadenosine/S-adenosylhomocysteine deaminase: AFB00_11420.
  L-Homoserine => O-Acetyl-L-homoserine. Acetyl-CoA + L-Homoserine <=> CoA + O-Acetyl-L-homoserine (R01776, EC 2.3.1.31). Catalysed by homoserine O-acetyltransferase/O-succinyltransferase: AFB00_02950, AFB00_21060.
  O-Acetyl-L-homoserine => L-Homocysteine. O-Acetyl-L-homoserine + Hydrogen sulfide <=> L-Homocysteine + Acetate (R01287, EC 2.5.1.49). Catalysed by O-acetylhomoserine (thiol)-lyase: AFB00_00420, AFB00_21055.
  O-Acetyl-L-homoserine => L-Homocysteine. O-Acetyl-L-homoserine + Thiosulfate + Thioredoxin + H+ <=> L-Homocysteine + Sulfite + Thioredoxin disulfide + Acetate (R02026). Catalysed by cystathionine gamma-synthase: AFB00_06735; O-acetylhomoserine (thiol)-lyase: AFB00_00420, AFB00_21055.
  O-Acetyl-L-homoserine => L-Cystathionine. O-Acetyl-L-homoserine + L-Cysteine <=> L-Cystathionine + Acetate (R03217, EC 2.5.1.48). Catalysed by cystathionine gamma-synthase: AFB00_06735.
  O-Succinyl-L-homoserine => 2-Oxobutanoate. O-Succinyl-L-homoserine + H2O <=> 2-Oxobutanoate + Succinate + Ammonia (R00999, EC 2.5.1.48). Catalysed by cystathionine gamma-synthase: AFB00_06735.
  2-Oxobutanoate <=> (S)-2-Aminobutanoate. (S)-2-Aminobutanoate + 2-Oxoglutarate <=> 2-Oxobutanoate + L-Glutamate (R10991, EC 2.6.1.42). Catalysed by branched-chain amino acid aminotransferase: AFB00_01420, AFB00_07585.
  O-Succinyl-L-homoserine => L-Homocysteine. O-Succinyl-L-homoserine + Hydrogen sulfide <=> L-Homocysteine + Succinate (R01288, EC 2.5.1.48). Catalysed by cystathionine gamma-synthase: AFB00_06735.
  L-Cysteine <=> Pyruvate. L-Cysteine + H2O <=> Hydrogen sulfide + Pyruvate + Ammonia (R00782, EC 4.4.1.1, 4.4.1.13). Catalysed by cystathionine gamma-lyase: AFB00_04025; cysteine-S-conjugate beta-lyase: AFB00_15775.
  Mercaptopyruvate => Pyruvate. Mercaptopyruvate + Thioredoxin <=> Hydrogen sulfide + Pyruvate + Thioredoxin disulfide (R03105, EC 2.8.1.2). Catalysed by thiosulfate/3-mercaptopyruvate sulfurtransferase: AFB00_01620, AFB00_09015, AFB00_15940.
  L-Cystine => Thiocysteine. L-Cystine + H2O <=> Pyruvate + Ammonia + Thiocysteine (R02408, EC 4.4.1.1, 4.4.1.13). Catalysed by cystathionine gamma-lyase: AFB00_04025; cysteine-S-conjugate beta-lyase: AFB00_15775.
  L-Serine => Dehydroalanine. L-Serine <=> Dehydroalanine + H2O (R00590, EC 4.3.1.17). Catalysed by L-serine dehydratase: AFB00_18090.
  O-Phospho-L-serine <=> 3-Phosphonooxypyruvate. O-Phospho-L-serine + 2-Oxoglutarate <=> 3-Phosphonooxypyruvate + L-Glutamate (R04173, EC 2.6.1.52). Catalysed by phosphoserine aminotransferase: AFB00_08000.
  3-Phosphonooxypyruvate <=> 3-Phospho-D-glycerate. 3-Phospho-D-glycerate + NAD+ <=> 3-Phosphonooxypyruvate + NADH + H+ (R01513, EC 1.1.1.95). Catalysed by D-3-phosphoglycerate dehydrogenase / 2-oxoglutarate reductase: AFB00_04115, AFB00_25855.
  O-Phospho-L-serine => L-Cysteine. O-Phospho-L-serine + Hydrogen sulfide <=> L-Cysteine + Orthophosphate (R07274, EC 2.5.1.47). Catalysed by cysteine synthase: AFB00_18345.
  O-Phospho-L-serine => S-Sulfo-L-cysteine. O-Phospho-L-serine + Thiosulfate <=> S-Sulfo-L-cysteine + Orthophosphate (R12092, EC 2.8.5.1). Catalysed by S-sulfo-L-cysteine synthase (3-phospho-L-serine-dependent): AFB00_19415.
  (2R)-3-Sulfolactate <=> 3-Sulfopyruvate. (2R)-3-Sulfolactate + NAD+ <=> 3-Sulfopyruvate + NADH + H+ (R07136, EC 1.1.1.37). Catalysed by malate dehydrogenase: AFB00_00355.

Modules complete in this genome
  Cysteine biosynthesis, homocysteine + serine => cysteine (M00338)
  Methionine biosynthesis, aspartate => homoserine => methionine (M00017)
